Ubiquinone and other terpenoid-quinone biosynthesis - Staphylococcus aureus subsp. aureus ST228/15532 (MRSA)
KEGG pathway sauk00130
Organism: Staphylococcus aureus subsp. aureus ST228/15532 (MRSA) (Prokaryotes > Bacteria > Bacilli > Staphylococcus)
Derived from the reference map by orthology, which does not show that the pathway is active here.
Class: Metabolism > Metabolism of cofactors and vitamins

Ubiquinone (UQ), also called coenzyme Q, and plastoquinone (PQ) are electron carriers in oxidative phosphorylation and photosynthesis, respectively. The quinoid nucleus of ubiquinone is derived from the shikimate pathway; 4-hydroxybenzoate is directly formed from chorismate in bacteria, while it can be formed from either chorismate or tyrosine in yeast. The following biosynthesis of terpenoid moiety involves reactions of prenylation, decarboxylation, and three hydroxylations alternating with three methylations. The order of these reactions are somewhat different between bacteria and yeast. Phylloquinone (vitamin K1), menaquinone (vitamin K2), and tocopherol (vitamin E) are fat-soluble vitamins. Phylloquinone is a compound present in all photosynthetic plants serving as a cofactor for photosystem I-mediated electron transport. Menaquinone is an obligatory component of the electron-transfer pathway in bacteria.

Menaquinone biosynthesis, chorismate (+ polyprenyl-PP) => menaquinol (module M00116, partly present)
1) Chorismate <=> Isochorismate (R01717, EC 5.4.4.2). Catalysed by menaquinone-specific isochorismate synthase: SAI3T3_1007370.
2) Isochorismate => 2-Succinyl-5-enolpyruvyl-6-hydroxy-3-cyclohexene-1-carboxylate. Isochorismate + 2-Oxoglutarate <=> 2-Succinyl-5-enolpyruvyl-6-hydroxy-3-cyclohexene-1-carboxylate + CO2 (R08165, EC 2.2.1.9). Catalysed by 2-succinyl-5-enolpyruvyl-6-hydroxy-3-cyclohexene-1-carboxylate synthase: menD (SAI3T3_1007380).
3) 2-Succinyl-5-enolpyruvyl-6-hydroxy-3-cyclohexene-1-carboxylate => (1R,6R)-6-Hydroxy-2-succinylcyclohexa-2,4-diene-1-carboxylate. 2-Succinyl-5-enolpyruvyl-6-hydroxy-3-cyclohexene-1-carboxylate <=> (1R,6R)-6-Hydroxy-2-succinylcyclohexa-2,4-diene-1-carboxylate + Pyruvate (R08166, EC 4.2.99.20). Catalysed by 2-succinyl-6-hydroxy-2,4-cyclohexadiene-1-carboxylate synthase: SAI3T3_1007390.
4) (1R,6R)-6-Hydroxy-2-succinylcyclohexa-2,4-diene-1-carboxylate => 2-Succinylbenzoate. 2-Succinylbenzoate + H2O <=> (1R,6R)-6-Hydroxy-2-succinylcyclohexa-2,4-diene-1-carboxylate (R04031, EC 4.2.1.113). Catalysed by o-succinylbenzoate synthase: menC (SAI3T3_1013150).
5) 2-Succinylbenzoate => 2-Succinylbenzoyl-CoA. ATP + 2-Succinylbenzoate + CoA <=> AMP + Diphosphate + 2-Succinylbenzoyl-CoA (R04030, EC 6.2.1.26). Catalysed by o-succinylbenzoate---CoA ligase: menE (SAI3T3_1013160).
6) 2-Succinylbenzoyl-CoA <=> 1,4-Dihydroxy-2-naphthoyl-CoA. 2-Succinylbenzoyl-CoA <=> 1,4-Dihydroxy-2-naphthoyl-CoA + H2O (R07263, EC 4.1.3.36). Catalysed by naphthoate synthase: SAI3T3_1007400.
7) 1,4-Dihydroxy-2-naphthoyl-CoA => 1,4-Dihydroxy-2-naphthoate. Reaction R07262. No gene is listed for this step.
8) 1,4-Dihydroxy-2-naphthoate + all-trans-Polyprenyl diphosphate => Demethylmenaquinol. all-trans-Polyprenyl diphosphate + 1,4-Dihydroxy-2-naphthoate <=> Demethylmenaquinol + Diphosphate + CO2 (R10757, EC 2.5.1.74). Catalysed by 1,4-dihydroxy-2-naphthoate polyprenyltransferase: SAI3T3_1007360.
9) Demethylmenaquinol => Menaquinol. Demethylmenaquinol + S-Adenosyl-L-methionine <=> Menaquinol + S-Adenosyl-L-homocysteine (R09736, EC 2.1.1.163). Catalysed by demethylmenaquinone methyltransferase / 2-methoxy-6-polyprenyl-1,4-benzoquinol methylase: ubiE (SAI3T3_1010640).

Further reactions
  2-Methoxy-6-all-trans-polyprenyl-1,4-benzoquinol => 5-Methoxy-2-methyl-3-(all-trans-polyprenyl)benzene-1,4-diol. S-Adenosyl-L-methionine + 2-Methoxy-6-all-trans-polyprenyl-1,4-benzoquinol <=> S-Adenosyl-L-homocysteine + 5-Methoxy-2-methyl-3-(all-trans-polyprenyl)benzene-1,4-diol (R09737, EC 2.1.1.201). Catalysed by demethylmenaquinone methyltransferase / 2-methoxy-6-polyprenyl-1,4-benzoquinol methylase: ubiE.
  2-Polyprenyl-6-methoxy-1,4-benzoquinone + S-Adenosyl-L-methionine <=> 2-Polyprenyl-3-methyl-6-methoxy-1,4-benzoquinone + S-Adenosyl-L-homocysteine (R08774). Catalysed by demethylmenaquinone methyltransferase / 2-methoxy-6-polyprenyl-1,4-benzoquinol methylase: ubiE.
